SRR9274896.asm1 (Gibbons-Lab/2021_microbiome_course_data): Heavy Metal Tolerance
Organism: an organism or community that the file does not name
4 reactions and 3 genes.
The model file names no subsystems; reactions are grouped by the subsystem or pathway that their identifiers have in BiGG, VMH, KEGG or MetaCyc, so a group may be only a fragment of its pathway.

1. Cadmium  Cd2  transport out via proton antiport  cytosolexternal (CD2t5)
   Cadmium [cytosol] + H+ [periplasm] => Cadmium [extracellular space] + H+ [cytosol]
   Genes: k141_563_1 and k141_563_2 and k141_669_3

2. Cadmium  Cd2  transport out via proton antiport  periplasmexternal (CD2t6)
   Cadmium [periplasm] + H+ [periplasm] => Cadmium [extracellular space] + H+ [cytosol]
   Genes: k141_563_1 and k141_563_2 and k141_669_3

3. Zinc  Zn2  transport out via proton antiport  cytosolexternal (ZN2t5)
   H+ [periplasm] + Zinc [cytosol] => H+ [cytosol] + Zinc [extracellular space]
   Genes: k141_563_1 and k141_563_2 and k141_669_3

4. Zinc  Zn2  transport out via proton antiport  periplasmexternal (ZN2t6)
   H+ [periplasm] + Zinc [periplasm] => H+ [cytosol] + Zinc [extracellular space]
   Genes: k141_563_1 and k141_563_2 and k141_669_3

Genes: k141_563_1, k141_563_2, k141_669_3